AGORA2 Escherichia coli FRIK1990: Glycerophospholipid metabolism (part 2 of 2)
Organism: Escherichia coli FRIK1990
209 reactions and 76 genes.

105. isotetradecanoyl-glycerol-3-phosphate O-acyltransferase, EC 2.3.1.15
   Glycerol 3-phosphate + H+ + fa1coa,Iso-C14:0 CoA Isotetradecanoyl-CoA → 1-isotetradecanoyl-sn-glycerol 3-phosphate (12-methyl-tridecanoyl, iso-C14) + CoA  (cytosol)
   Genes: (ECFRIK1990_RS26325 or WP_001272796.1) or (ECFRIK1990_RS07580 and ECFRIK1990_RS20810)

106. isotetradecanoyl-1-acylglycerol-3-phosphate O-acyltransferase, EC 2.3.1.51
   1-isotetradecanoyl-sn-glycerol 3-phosphate (12-methyl-tridecanoyl, iso-C14) + fa1coa,Iso-C14:0 CoA Isotetradecanoyl-CoA → CoA + H+ + 1,2-diisotetradecanoyl-sn-glycerol 3-phosphate (12-methyl-tridecanoyl, iso-C14)  (cytosol)
   Genes: WP_000965712.1 or WP_001412666.1 or ECFRIK1990_RS20600

107. isotetradecanoyl-phosphatidate cytidylyltransferase, EC 2.7.7.41
   CTP + H+ + 1,2-diisotetradecanoyl-sn-glycerol 3-phosphate (12-methyl-tridecanoyl, iso-C14) → CDP-1,2-diisotetradecanoylglycerol (12-methyl-tridecanoyl, iso-C14) + Diphosphate  (cytosol)
   Genes: ECFRIK1990_RS10420 or ECFRIK1990_RS00790 or WP_000922446.1 or WP_000890958.1

108. isotetradecanoyl-CDPdiacylglycerolsn-glycerol-3-phosphate 3-phosphatidyltransferase, EC 2.7.8.5
   CDP-1,2-diisotetradecanoylglycerol (12-methyl-tridecanoyl, iso-C14) + Glycerol 3-phosphate → CMP + H+ + Phosphatidylglycerophosphate (12-methyltridecanoyl, iso-C14)  (cytosol)
   Genes: ECFRIK1990_RS10415 or ECFRIK1990_RS13630 or WP_001160187.1

109. isotetradecanoyl-Phosphatidylglycerophosphate phosphohydrolase, EC 3.1.3.27
   H2O + Phosphatidylglycerophosphate (12-methyltridecanoyl, iso-C14) → Phosphatidylglycerol (12-methyltridecanoyl, iso-C14) + phosphate  (cytosol)
   Genes: (WP_000154043.1 or ECFRIK1990_RS02450) or (ECFRIK1990_RS09845 or WP_001256538.1)

110. isotetradecanoyl-CDPdiacylglycerol-serine O-phosphatidyltransferase, EC 2.7.8.8
   CDP-1,2-diisotetradecanoylglycerol (12-methyl-tridecanoyl, iso-C14) + L-serine → CMP + H+ + Phosphatidylserine (12-methyl-tridecanoyl, iso-C14)  (cytosol)
   Genes: ECFRIK1990_RS18255

111. isotetradecanoyl-phosphatidylserine decarboxylase, EC 4.1.1.65
   H+ + Phosphatidylserine (12-methyl-tridecanoyl, iso-C14) → CO2 + Phosphatidylethanolamine (12-methyl-tridecanoyl, iso-C14)  (cytosol)
   Genes: ECFRIK1990_RS27040

112. isopentadecanoyl-glycerol-3-phosphate O-acyltransferase, EC 2.3.1.15
   Glycerol 3-phosphate + H+ + fa3coa,Iso-C15:0 CoA Isopentadecanoyl-CoA → 1-isopentadecanoyl-sn-glycerol 3-phosphate (13-methyl-tetradecanoyl, iso-C15) + CoA  (cytosol)
   Genes: (ECFRIK1990_RS26325 or WP_001272796.1) or (ECFRIK1990_RS20810 and ECFRIK1990_RS07580)

113. isopentadecanoyl-1-acylglycerol-3-phosphate O-acyltransferase, EC 2.3.1.51
   1-isopentadecanoyl-sn-glycerol 3-phosphate (13-methyl-tetradecanoyl, iso-C15) + fa3coa,Iso-C15:0 CoA Isopentadecanoyl-CoA → CoA + H+ + 1,2-diisopentadecanoyl-sn-glycerol 3-phosphate (13-methyl-tetradecanoyl, iso-C15)  (cytosol)
   Genes: WP_001412666.1 or WP_000965712.1 or ECFRIK1990_RS20600

114. isopentadecanoyl-phosphatidate cytidylyltransferase, EC 2.7.7.41
   CTP + H+ + 1,2-diisopentadecanoyl-sn-glycerol 3-phosphate (13-methyl-tetradecanoyl, iso-C15) → CDP-1,2-diisopentadecanoylglycerol (13-methyl-tetradecanoyl, iso-C15) + Diphosphate  (cytosol)
   Genes: ECFRIK1990_RS10420 or ECFRIK1990_RS00790 or WP_000922446.1 or WP_000890958.1

115. isopentadecanoyl-CDPdiacylglycerolsn-glycerol-3-phosphate 3-phosphatidyltransferase, EC 2.7.8.5
   CDP-1,2-diisopentadecanoylglycerol (13-methyl-tetradecanoyl, iso-C15) + Glycerol 3-phosphate → CMP + H+ + Phosphatidylglycerophosphate (13-methyltetradecanoyl, iso-C15)  (cytosol)
   Genes: WP_001160187.1 or ECFRIK1990_RS10415 or ECFRIK1990_RS13630

116. isopentadecanoyl-Phosphatidylglycerophosphate phosphohydrolase, EC 3.1.3.27
   H2O + Phosphatidylglycerophosphate (13-methyltetradecanoyl, iso-C15) → Phosphatidylglycerol (13-methyltetradecanoyl, iso-C15) + phosphate  (cytosol)
   Genes: (WP_000154043.1 or ECFRIK1990_RS02450) or (WP_001256538.1 or ECFRIK1990_RS09845)

117. isopentadecanoyl-CDPdiacylglycerol-serine O-phosphatidyltransferase, EC 2.7.8.8
   CDP-1,2-diisopentadecanoylglycerol (13-methyl-tetradecanoyl, iso-C15) + L-serine → CMP + H+ + Phosphatidylserine (13-methyl-tetradecanoyl, iso-C15)  (cytosol)
   Genes: ECFRIK1990_RS18255

118. isopentadecanoyl-phosphatidylserine decarboxylase, EC 4.1.1.65
   H+ + Phosphatidylserine (13-methyl-tetradecanoyl, iso-C15) → CO2 + Phosphatidylethanolamine (13-methyl-tetradecanoyl, iso-C15)  (cytosol)
   Genes: ECFRIK1990_RS27040

119. isohexadecanoyl-glycerol-3-phosphate O-acyltransferase, EC 2.3.1.15
   Glycerol 3-phosphate + H+ + fa6coa,Iso-C16:0 CoA Isohexadecanoyl-CoA → 1-isohexadecanoyl-sn-glycerol 3-phosphate (14-methyl-pentadecanoyl, iso-C16) + CoA  (cytosol)
   Genes: (ECFRIK1990_RS26325 or WP_001272796.1) or (ECFRIK1990_RS20810 and ECFRIK1990_RS07580)

120. isohexadecanoyl-1-acylglycerol-3-phosphate O-acyltransferase, EC 2.3.1.51
   1-isohexadecanoyl-sn-glycerol 3-phosphate (14-methyl-pentadecanoyl, iso-C16) + fa6coa,Iso-C16:0 CoA Isohexadecanoyl-CoA → CoA + H+ + 1,2-diisohexadecanoyl-sn-glycerol 3-phosphate (14-methyl-pentadecanoyl, iso-C16)  (cytosol)
   Genes: ECFRIK1990_RS20600 or WP_001412666.1 or WP_000965712.1

121. isohexadecanoyl-phosphatidate cytidylyltransferase, EC 2.7.7.41
   CTP + H+ + 1,2-diisohexadecanoyl-sn-glycerol 3-phosphate (14-methyl-pentadecanoyl, iso-C16) → CDP-1,2-diisohexadecanoylglycerol (14-methyl-pentadecanoyl, iso-C16) + Diphosphate  (cytosol)
   Genes: ECFRIK1990_RS00790 or ECFRIK1990_RS10420 or WP_000922446.1 or WP_000890958.1

122. isohexadecanoyl-CDPdiacylglycerolsn-glycerol-3-phosphate 3-phosphatidyltransferase, EC 2.7.8.5
   CDP-1,2-diisohexadecanoylglycerol (14-methyl-pentadecanoyl, iso-C16) + Glycerol 3-phosphate → CMP + H+ + Phosphatidylglycerophosphate (14-methylpentadecanoyl, iso-C16)  (cytosol)
   Genes: WP_001160187.1 or ECFRIK1990_RS10415 or ECFRIK1990_RS13630

123. isohexadecanoyl-Phosphatidylglycerophosphate phosphohydrolase, EC 3.1.3.27
   H2O + Phosphatidylglycerophosphate (14-methylpentadecanoyl, iso-C16) → Phosphatidylglycerol (14-methylpentadecanoyl, iso-C16) + phosphate  (cytosol)
   Genes: (WP_000154043.1 or ECFRIK1990_RS02450) or (ECFRIK1990_RS09845 or WP_001256538.1)

124. isohexadecanoyl-CDPdiacylglycerol-serine O-phosphatidyltransferase, EC 2.7.8.8
   CDP-1,2-diisohexadecanoylglycerol (14-methyl-pentadecanoyl, iso-C16) + L-serine → CMP + H+ + Phosphatidylserine (14-methyl-pentadecanoyl, iso-C16)  (cytosol)
   Genes: ECFRIK1990_RS18255

125. isohexadecanoyl-phosphatidylserine decarboxylase, EC 4.1.1.65
   H+ + Phosphatidylserine (14-methyl-pentadecanoyl, iso-C16) → CO2 + Phosphatidylethanolamine (14-methyl-pentadecanoyl, iso-C16)  (cytosol)
   Genes: ECFRIK1990_RS27040

126. isoheptadecanoyl-glycerol-3-phosphate O-acyltransferase, EC 2.3.1.15
   Glycerol 3-phosphate + fa11coa, Iso-C17:0 CoA Isoheptadecanoyl-CoA → 1-isoheptadecanoyl-sn-glycerol 3-phosphate (15-methyl-hexadecanoyl, iso-C17) + CoA  (cytosol)
   Genes: (WP_001272796.1 or ECFRIK1990_RS26325) or (ECFRIK1990_RS20810 and ECFRIK1990_RS07580)

127. isoheptadecanoyl-1-acylglycerol-3-phosphate O-acyltransferase, EC 2.3.1.51
   1-isoheptadecanoyl-sn-glycerol 3-phosphate (15-methyl-hexadecanoyl, iso-C17) + fa11coa, Iso-C17:0 CoA Isoheptadecanoyl-CoA → CoA + 1,2-diisoheptadecanoyl-sn-glycerol 3-phosphate (15-methyl-hexadecanoyl, iso-C17)  (cytosol)
   Genes: WP_001412666.1 or WP_000965712.1 or ECFRIK1990_RS20600

128. isoheptadecanoyl-phosphatidate cytidylyltransferase, EC 2.7.7.41
   CTP + H+ + 1,2-diisoheptadecanoyl-sn-glycerol 3-phosphate (15-methyl-hexadecanoyl, iso-C17) → CDP-1,2-diisoheptadecanoylglycerol (15-methyl-hexadecanoyl, iso-C17) + Diphosphate  (cytosol)
   Genes: WP_000922446.1 or ECFRIK1990_RS10420 or ECFRIK1990_RS00790 or WP_000890958.1

129. isoheptadecanoyl-CDPdiacylglycerolsn-glycerol-3-phosphate 3-phosphatidyltransferase, EC 2.7.8.5
   CDP-1,2-diisoheptadecanoylglycerol (15-methyl-hexadecanoyl, iso-C17) + Glycerol 3-phosphate → CMP + H+ + Phosphatidylglycerophosphate (15-methyl-hexadecanoyl, iso-C17)  (cytosol)
   Genes: WP_001160187.1 or ECFRIK1990_RS10415 or ECFRIK1990_RS13630

130. isoheptadecanoyl-Phosphatidylglycerophosphate phosphohydrolase, EC 3.1.3.27
   H2O + Phosphatidylglycerophosphate (15-methyl-hexadecanoyl, iso-C17) → Phosphatidylglycerol (15-methyl-hexadecanoyl, iso-C17) + phosphate  (cytosol)
   Genes: (WP_000154043.1 or ECFRIK1990_RS02450) or (ECFRIK1990_RS09845 or WP_001256538.1)

131. isoheptadecanoyl-CDPdiacylglycerol-serine O-phosphatidyltransferase, EC 2.7.8.8
   CDP-1,2-diisoheptadecanoylglycerol (15-methyl-hexadecanoyl, iso-C17) + L-serine → CMP + H+ + Phosphatidylserine (15-methyl-hexadecanoyl, iso-C17)  (cytosol)
   Genes: ECFRIK1990_RS18255

132. isoheptadecanoyl-phosphatidylserine decarboxylase, EC 4.1.1.65
   H+ + Phosphatidylserine (15-methyl-hexadecanoyl, iso-C17) → CO2 + Phosphatidylethanolamine (15-methyl-hexadecanoyl, iso-C17)  (cytosol)
   Genes: ECFRIK1990_RS27040

133. Glycerol-3-Phosphate Dehydrogenase (NAD), EC 1.1.1.94
   Glycerol 3-phosphate + NAD+ ⇌ Dihydroxyacetone phosphate + H+ + NADH  (cytosol)
   Genes: ECFRIK1990_RS23720 or ECFRIK1990_RS23720

134. Alkaline Phosphatase, EC 3.1.3.1
   Dihydroxyacetone phosphate + H2O → glycerone + phosphate  (cytosol)
   Genes: (ECFRIK1990_RS02250 or WP_001301493.1) or (WP_000114286.1 or WP_000985542.1)

135. Acyl-CoA:glycerone-phosphate O-acyltransferase
   Acyl coenzyme A + Dihydroxyacetone phosphate ⇌ 1-acylglycerone 3-phosphate(2-) + CoA + H+  (cytosol)
   Genes: ECFRIK1990_RS26120 or WP_001122786.1

136. glycerol-3-phosphate dehydrogenase (NADP), EC 1.1.1.94
   Glycerol 3-phosphate + NADP+ → Dihydroxyacetone phosphate + H+ + NADPH  (cytosol)
   Genes: ECFRIK1990_RS23720 or ECFRIK1990_RS23720

137. glycerol-3-phosphate dehydrogenase (ubiquinone-8), EC 1.1.99.5
   Glycerol 3-phosphate + Ubiquinone-8 → Dihydroxyacetone phosphate + Ubiquinol-8  (cytosol)
   Genes: WP_000448121.1

138. glycerol-3-phosphate dehydrogenase (menaquinone-8), EC 1.1.99.5
   Glycerol 3-phosphate + Menaquinone 8 → Dihydroxyacetone phosphate + Menaquinol 8  (cytosol)
   Genes: ECFRIK1990_RS22565 or ((ECFRIK1990_RS16215 or WP_001209872.1) and (ECFRIK1990_RS16210 or WP_000857257.1))

139. glycerol-3-phosphate dehydrogenase (demethylmenaquinone-8), EC 1.1.99.5
   2-Demethylmenaquinone 8 + Glycerol 3-phosphate → 2-Demethylmenaquinol 8 + Dihydroxyacetone phosphate  (cytosol)
   Genes: ECFRIK1990_RS22565 or ((WP_000857257.1 or ECFRIK1990_RS16210) and (ECFRIK1990_RS16215 or WP_001209872.1))

140. glycerol 3 phosphate dehydrogenase FAD irreversible
   FAD + Glycerol 3-phosphate → Dihydroxyacetone phosphate + FADH2  (cytosol)
   Genes: (WP_001209872.1 or ECFRIK1990_RS16215) or ECFRIK1990_RS22565 or (ECFRIK1990_RS16210 or WP_000857257.1) or WP_000448121.1

141. Glycerol:NADP+ Oxidoreductase, EC 1.1.1.72
   Glycerol + NADP+ ⇌ D-Glyceraldehyde + H+ + NADPH  (cytosol)
   Genes: WP_001186359.1

142. Phosphatidylserine syntase (n-C14:0), EC 2.7.8.8
   CDP-1,2-ditetradecanoylglycerol + L-serine → CMP + H+ + phosphatidylserine (ditetradecanoyl, n-C14:0)  (cytosol)
   Genes: ECFRIK1990_RS18255

143. Phosphatidylserine decarboxylase (n-C14:0), EC 4.1.1.65
   H+ + phosphatidylserine (ditetradecanoyl, n-C14:0) → CO2 + phosphatidylethanolamine (ditetradecanoyl, n-C14:0)  (cytosol)
   Genes: ECFRIK1990_RS27040

144. N-Acyl-L-amino-acid amidohydrolase
   N-Acyl-L-amino acid + H2O ⇌ R total + H+ + L-2-Amino acid  (cytosol)
   Genes: WP_001277793.1

145. 2-Lysophosphatidylcholine acylhydrolase
   2 H2O + Phosphatidylcholine ⇌ R total 2 position + R total + sn-Glycero-3-phosphocholine + 2 H+  (cytosol)
   Genes: WP_010917876.1

146. L-2-Lysophosphatidylethanolamine aldehydohydrolase
   2-Acyl-sn-glycero-3-phosphoethanolamine + H2O ⇌ R total + sn-Glycero-3-phosphoethanolamine  (cytosol)
   Genes: WP_010917876.1

147. Glycerophosphodiester phosphodiesterase (Glycerophosphoethanolamine), EC 3.1.4.46
   sn-Glycero-3-phosphoethanolamine + H2O → Ethanolamine + Glycerol 3-phosphate + H+  (cytosol)
   Genes: WP_000073575.1 or ECFRIK1990_RS22695

148. Glycerophosphodiester Phosphodiesterase (Glycerophosphocholine), EC 3.1.4.2, 3.1.4.46
   sn-Glycero-3-phosphocholine + H2O → Choline + Glycerol 3-phosphate + H+  (cytosol)
   Genes: WP_000073575.1 or ECFRIK1990_RS22695

149. Choline dehydrogenase (NADP)
   Choline + NADP+ ⇌ betaine aldehyde + H+ + NADPH  (cytosol)
   Genes: ECFRIK1990_RS10800 or ECFRIK1990_RS08985 or ECFRIK1990_RS01965 or ECFRIK1990_RS27560 or ECFRIK1990_RS23610

150. 6-carboxyhexanoate-CoA ligase, EC 6.2.1.14
   ATP + CoA + Pimelate → AMP + Pimeloyl-CoA + Diphosphate  (cytosol)

151. diacylglycerol kinase (n-C12:0), EC 2.7.1.107
   1,2-Diacyl-sn-glycerol (didodecanoyl, n-C12:0) + ATP → ADP + H+ + 1,2-didodecanoyl-sn-glycerol 3-phosphate  (cytosol)
   Genes: WP_000002907.1 or ECFRIK1990_RS06860 or WP_000024297.1 or ECFRIK1990_RS26330

152. diacylglycerol kinase (n-C14:0), EC 2.7.1.107
   1,2-Diacyl-sn-glycerol (ditetradecanoyl, n-C14:0) + ATP → ADP + H+ + 1,2-ditetradecanoyl-sn-glycerol 3-phosphate  (cytosol)
   Genes: ECFRIK1990_RS26330 or WP_000024297.1 or WP_000002907.1 or ECFRIK1990_RS06860

153. diacylglycerol kinase (n-C14:1), EC 2.7.1.107
   1,2-Diacyl-sn-glycerol (ditetradec-7-enoyl, n-C14:1) + ATP → ADP + H+ + 1,2-ditetradec-7-enoyl-sn-glycerol 3-phosphate  (cytosol)
   Genes: ECFRIK1990_RS26330 or WP_000002907.1 or ECFRIK1990_RS06860 or WP_000024297.1

154. diacylglycerol kinase (n-C16:0), EC 2.7.1.107
   1,2-Diacyl-sn-glycerol (dihexadecanoyl, n-C16:0) + ATP → ADP + H+ + 1,2-dihexadecanoyl-sn-glycerol 3-phosphate  (cytosol)
   Genes: ECFRIK1990_RS26330 or WP_000002907.1 or WP_000024297.1 or ECFRIK1990_RS06860

155. diacylglycerol kinase (n-C16:1), EC 2.7.1.107
   1,2-Diacyl-sn-glycerol (dihexadec-9-enoyl, n-C16:1) + ATP → ADP + H+ + 1,2-dihexadec-9-enoyl-sn-glycerol 3-phosphate  (cytosol)
   Genes: WP_000002907.1 or ECFRIK1990_RS06860 or WP_000024297.1 or ECFRIK1990_RS26330

156. diacylglycerol kinase (n-C18:0), EC 2.7.1.107
   1,2-Diacyl-sn-glycerol (dioctadecanoyl, n-C18:0) + ATP → ADP + H+ + 1,2-dioctadecanoyl-sn-glycerol 3-phosphate  (cytosol)
   Genes: ECFRIK1990_RS26330 or WP_000024297.1 or WP_000002907.1 or ECFRIK1990_RS06860

157. diacylglycerol kinase (n-C18:1), EC 2.7.1.107
   1,2-Diacyl-sn-glycerol (dioctadec-11-enoyl, n-C18:1) + ATP → ADP + H+ + 1,2-dioctadec-11-enoyl-sn-glycerol 3-phosphate  (cytosol)
   Genes: ECFRIK1990_RS26330 or WP_000024297.1 or WP_000002907.1 or ECFRIK1990_RS06860

158. Ethanolamine-Phosphate Cytidylyltransferase, EC 2.7.7.14
   (2-Aminoethyl)phosphonate + CTP + H+ → CMP-2-aminoethylphosphonate + Diphosphate  (cytosol)
   Genes: ECFRIK1990_RS03520

159. 2-Acyl-sn-glycero-3-phosphocholine acylhydrolase
   2-Acyl-Sn-Glycero-3-Phosphocholine + H2O → R total + sn-Glycero-3-phosphocholine + H+  (cytosol)
   Genes: WP_010917876.1

160. Phosphatidylcholine:Sterol O-Acyltransferase, EC 2.3.1.43
   cholesterol + Phosphatidylcholine → lysophosphatidylcholine + cholesterol ester  (cytosol)
   Genes: ECFRIK1990_RS04590 or WP_000118816.1

161. Lysophospholipase
   H2O + lysophosphatidylcholine → R total + sn-Glycero-3-phosphocholine + H+  (cytosol)
   Genes: WP_010917876.1

162. Lysolecithin 2,3-acylmutase
   2-Acyl-Sn-Glycero-3-Phosphocholine ⇌ lysophosphatidylcholine  (cytosol)
   Genes: WP_000071140.1 or ECFRIK1990_RS21430

163. anteisoheptadecanoyl-Diacylglycerol kinase, EC 2.7.1.107
   1,2-Dianteisoheptadecanoyl-sn-glycerol + ATP → ADP + H+ + 1,2-dianteisoheptadecanoyl-sn-glycerol 3-phosphate (14-methyl-hexadecanoyl, anteiso-C17)  (cytosol)
   Genes: ECFRIK1990_RS26330 or WP_000002907.1 or WP_000024297.1 or ECFRIK1990_RS06860

164. anteisopentadecanoyl-Diacylglycerol kinase, EC 2.7.1.107
   1,2-Dianteisopentadecanoyl-sn-glycerol + ATP → ADP + H+ + 1,2-dianteisopentadecanoyl-sn-glycerol 3-phosphate (12-methyl-tetradecanoyl, anteiso-C15)  (cytosol)
   Genes: ECFRIK1990_RS26330 or WP_000002907.1 or ECFRIK1990_RS06860 or WP_000024297.1

165. isoheptadecanoyl-Diacylglycerol kinase, EC 2.7.1.107
   1,2-Diisoheptadecanoyl-sn-glycerol + ATP → ADP + H+ + 1,2-diisoheptadecanoyl-sn-glycerol 3-phosphate (15-methyl-hexadecanoyl, iso-C17)  (cytosol)
   Genes: WP_000002907.1 or WP_000024297.1 or ECFRIK1990_RS06860 or ECFRIK1990_RS26330

166. isohexadecanoyl-Diacylglycerol kinase, EC 2.7.1.107
   1,2-Diisohexadecanoyl-sn-glycerol + ATP → ADP + H+ + 1,2-diisohexadecanoyl-sn-glycerol 3-phosphate (14-methyl-pentadecanoyl, iso-C16)  (cytosol)
   Genes: WP_000002907.1 or ECFRIK1990_RS06860 or WP_000024297.1 or ECFRIK1990_RS26330

167. isopentadecanoyl-Diacylglycerol kinase, EC 2.7.1.107
   1,2-Diisopentadecanoyl-sn-glycerol + ATP → ADP + H+ + 1,2-diisopentadecanoyl-sn-glycerol 3-phosphate (13-methyl-tetradecanoyl, iso-C15)  (cytosol)
   Genes: ECFRIK1990_RS26330 or WP_000002907.1 or ECFRIK1990_RS06860 or WP_000024297.1

168. isotetradecanoyl-Diacylglycerol kinase, EC 2.7.1.107
   1,2-Diisotetradecanoyl-sn-glycerol + ATP → ADP + H+ + 1,2-diisotetradecanoyl-sn-glycerol 3-phosphate (12-methyl-tridecanoyl, iso-C14)  (cytosol)
   Genes: ECFRIK1990_RS26330 or WP_000024297.1 or WP_000002907.1 or ECFRIK1990_RS06860

169. Lysophospholipase L1 (2-acylglycerophosphoethanolamine, n-C12:0), EC 3.1.1.5
   1-Acyl-sn-glycero-3-phosphoethanolamine (n-C12:0) + H2O → laurate + sn-Glycero-3-phosphoethanolamine + H+  (cytosol)
   Genes: WP_000487652.1 or ECFRIK1990_RS25140

170. Lysophospholipase L1 (2-acylglycerophosphoethanolamine, n-C14:0), EC 3.1.1.5
   1-Acyl-sn-glycero-3-phosphoethanolamine (n-C14:0) + H2O → sn-Glycero-3-phosphoethanolamine + H+ + tetradecanoate (n-C14:0)  (cytosol)
   Genes: ECFRIK1990_RS25140 or WP_000487652.1

171. Lysophospholipase L1 (2-acylglycerophosphoethanolamine, n-C14:1), EC 3.1.1.5
   1-Acyl-sn-glycero-3-phosphoethanolamine (n-C14:1) + H2O → sn-Glycero-3-phosphoethanolamine + H+ + tetradecenoate (n-C14:1)  (cytosol)
   Genes: WP_000487652.1 or ECFRIK1990_RS25140

172. Lysophospholipase L1 (2-acylglycerophosphoethanolamine, n-C16:0), EC 3.1.1.5
   1-Acyl-sn-glycero-3-phosphoethanolamine (n-C16:0) + H2O → sn-Glycero-3-phosphoethanolamine + H+ + Hexadecanoate (n-C16:0)  (cytosol)
   Genes: ECFRIK1990_RS25140 or WP_000487652.1

173. Lysophospholipase L1 (2-acylglycerophosphoethanolamine, n-C16:1), EC 3.1.1.5
   1-Acyl-sn-glycero-3-phosphoethanolamine (n-C16:1) + H2O → sn-Glycero-3-phosphoethanolamine + H+ + Hexadecenoate (n-C16:1)  (cytosol)
   Genes: WP_000487652.1 or ECFRIK1990_RS25140

174. Lysophospholipase L1 (2-acylglycerophosphoethanolamine, n-C18:0), EC 3.1.1.5
   1-Acyl-sn-glycero-3-phosphoethanolamine (n-C18:0) + H2O → sn-Glycero-3-phosphoethanolamine + H+ + octadecanoate (n-C18:0)  (cytosol)
   Genes: ECFRIK1990_RS25140 or WP_000487652.1

175. Lysophospholipase L1 (2-acylglycerophosphoethanolamine, n-C18:1), EC 3.1.1.5
   1-Acyl-sn-glycero-3-phosphoethanolamine (n-C18:1) + H2O → sn-Glycero-3-phosphoethanolamine + H+ + octadecenoate (n-C18:1)  (cytosol)
   Genes: ECFRIK1990_RS25140 or WP_000487652.1

176. Lysophospholipase L1 (2-acylglycerophosphoglycerol, n-C12:0), EC 3.1.1.5
   1-Acyl-sn-glycero-3-phosphoglycerol (n-C12:0) + H2O → laurate + Glycerophosphoglycerol + H+  (cytosol)
   Genes: ECFRIK1990_RS25140 or WP_000487652.1

177. Glycerophosphodiester phosphodiesterase (Glycerophosphoglycerol), EC 3.1.4.46
   Glycerophosphoglycerol + H2O → Glycerol 3-phosphate + Glycerol + H+  (cytosol)
   Genes: WP_000073575.1 or ECFRIK1990_RS22695

178. Lysophospholipase L1 (2-acylglycerophosphoglycerol, n-C14:0), EC 3.1.1.5
   1-Acyl-sn-glycero-3-phosphoglycerol (n-C14:0) + H2O → Glycerophosphoglycerol + H+ + tetradecanoate (n-C14:0)  (cytosol)
   Genes: WP_000487652.1 or ECFRIK1990_RS25140

179. Lysophospholipase L1 (2-acylglycerophosphoglycerol, n-C14:1), EC 3.1.1.5
   1-Acyl-sn-glycero-3-phosphoglycerol (n-C14:1) + H2O → Glycerophosphoglycerol + H+ + tetradecenoate (n-C14:1)  (cytosol)
   Genes: WP_000487652.1 or ECFRIK1990_RS25140

180. Lysophospholipase L1 (2-acylglycerophosphoglycerol, n-C16:0), EC 3.1.1.5
   1-Acyl-sn-glycero-3-phosphoglycerol (n-C16:0) + H2O → Glycerophosphoglycerol + H+ + Hexadecanoate (n-C16:0)  (cytosol)
   Genes: WP_000487652.1 or ECFRIK1990_RS25140

181. Lysophospholipase L1 (2-acylglycerophosphoglycerol, n-C16:1), EC 3.1.1.5
   1-Acyl-sn-glycero-3-phosphoglycerol (n-C16:1) + H2O → Glycerophosphoglycerol + H+ + Hexadecenoate (n-C16:1)  (cytosol)
   Genes: WP_000487652.1 or ECFRIK1990_RS25140

182. Lysophospholipase L1 (2-acylglycerophosphoglycerol, n-C18:0), EC 3.1.1.5
   1-Acyl-sn-glycero-3-phosphoglycerol (n-C18:0) + H2O → Glycerophosphoglycerol + H+ + octadecanoate (n-C18:0)  (cytosol)
   Genes: ECFRIK1990_RS25140 or WP_000487652.1

183. Lysophospholipase L1 (2-acylglycerophosphoglycerol, n-C18:1), EC 3.1.1.5
   1-Acyl-sn-glycero-3-phosphoglycerol (n-C18:1) + H2O → Glycerophosphoglycerol + H+ + octadecenoate (n-C18:1)  (cytosol)
   Genes: WP_000487652.1 or ECFRIK1990_RS25140

184. Lysophospholipase L2 (2-acylglycerophosphotidate, n-C12:0), EC 3.1.1.5
   2-dodecanoyl-sn-glycerol 3-phosphate + H2O → laurate + Glycerol 3-phosphate + 2 H+  (cytosol)
   Genes: WP_000487652.1 or ECFRIK1990_RS25140

185. Lysophospholipase L2 (2-acylglycerophosphotidate, n-C14:0), EC 3.1.1.5
   2-tetradecanoyl-sn-glycerol 3-phosphate + H2O → Glycerol 3-phosphate + 2 H+ + tetradecanoate (n-C14:0)  (cytosol)
   Genes: ECFRIK1990_RS25140 or WP_000487652.1

186. Lysophospholipase L2 (2-acylglycerophosphotidate, n-C14:1), EC 3.1.1.5
   2-tetradec-7-enoyl-sn-glycerol 3-phosphate + H2O → Glycerol 3-phosphate + 2 H+ + tetradecenoate (n-C14:1)  (cytosol)
   Genes: WP_000487652.1 or ECFRIK1990_RS25140

187. Lysophospholipase L2 (2-acylglycerophosphotidate, n-C16:0), EC 3.1.1.5
   2-hexadecanoyl-sn-glycerol 3-phosphate + H2O → Glycerol 3-phosphate + 2 H+ + Hexadecanoate (n-C16:0)  (cytosol)
   Genes: ECFRIK1990_RS25140 or WP_000487652.1

188. Lysophospholipase L2 (2-acylglycerophosphotidate, n-C16:1), EC 3.1.1.5
   2-hexadec-9-enoyl-sn-glycerol 3-phosphate + H2O → Glycerol 3-phosphate + 2 H+ + Hexadecenoate (n-C16:1)  (cytosol)
   Genes: WP_000487652.1 or ECFRIK1990_RS25140

189. Lysophospholipase L2 (2-acylglycerophosphotidate, n-C18:0), EC 3.1.1.5
   2-octadecanoyl-sn-glycerol 3-phosphate + H2O → Glycerol 3-phosphate + 2 H+ + octadecanoate (n-C18:0)  (cytosol)
   Genes: WP_000487652.1 or ECFRIK1990_RS25140

190. Lysophospholipase L2 (2-acylglycerophosphotidate, n-C18:1), EC 3.1.1.5
   2-octadec-11-enoyl-sn-glycerol 3-phosphate + H2O → Glycerol 3-phosphate + 2 H+ + octadecenoate (n-C18:1)  (cytosol)
   Genes: ECFRIK1990_RS25140 or WP_000487652.1

191. Lysophospholipase L2 (2-acylglycerophosphoethanolamine, n-C12:0), EC 3.1.1.5
   2-Acyl-sn-glycero-3-phosphoethanolamine (n-C12:0) + H2O → laurate + sn-Glycero-3-phosphoethanolamine + H+  (cytosol)
   Genes: ECFRIK1990_RS25140 or WP_000487652.1

192. Lysophospholipase L2 (2-acylglycerophosphoethanolamine, n-C14:0), EC 3.1.1.5
   2-Acyl-sn-glycero-3-phosphoethanolamine (n-C14:0) + H2O → sn-Glycero-3-phosphoethanolamine + H+ + tetradecanoate (n-C14:0)  (cytosol)
   Genes: WP_000487652.1 or ECFRIK1990_RS25140

193. Lysophospholipase L2 (2-acylglycerophosphoethanolamine, n-C14:1), EC 3.1.1.5
   2-Acyl-sn-glycero-3-phosphoethanolamine (n-C14:1) + H2O → sn-Glycero-3-phosphoethanolamine + H+ + tetradecenoate (n-C14:1)  (cytosol)
   Genes: WP_000487652.1 or ECFRIK1990_RS25140

194. Lysophospholipase L2 (2-acylglycerophosphoethanolamine, n-C16:0), EC 3.1.1.5
   2-Acyl-sn-glycero-3-phosphoethanolamine (n-C16:0) + H2O → sn-Glycero-3-phosphoethanolamine + H+ + Hexadecanoate (n-C16:0)  (cytosol)
   Genes: ECFRIK1990_RS25140 or WP_000487652.1

195. Lysophospholipase L2 (2-acylglycerophosphoethanolamine, n-C16:1), EC 3.1.1.5
   2-Acyl-sn-glycero-3-phosphoethanolamine (n-C16:1) + H2O → sn-Glycero-3-phosphoethanolamine + H+ + Hexadecenoate (n-C16:1)  (cytosol)
   Genes: ECFRIK1990_RS25140 or WP_000487652.1

196. Lysophospholipase L2 (2-acylglycerophosphoethanolamine, n-C18:0), EC 3.1.1.5
   2-Acyl-sn-glycero-3-phosphoethanolamine (n-C18:0) + H2O → sn-Glycero-3-phosphoethanolamine + H+ + octadecanoate (n-C18:0)  (cytosol)
   Genes: ECFRIK1990_RS25140 or WP_000487652.1

197. Lysophospholipase L2 (2-acylglycerophosphoethanolamine, n-C18:1), EC 3.1.1.5
   2-Acyl-sn-glycero-3-phosphoethanolamine (n-C18:1) + H2O → sn-Glycero-3-phosphoethanolamine + H+ + octadecenoate (n-C18:1)  (cytosol)
   Genes: ECFRIK1990_RS25140 or WP_000487652.1

198. Lysophospholipase L2 (2-acylglycerophosphoglycerol, n-C12:0), EC 3.1.1.5
   2-Acyl-sn-glycero-3-phosphoglycerol (n-C12:0) + H2O → laurate + Glycerophosphoglycerol + H+  (cytosol)
   Genes: ECFRIK1990_RS25140 or WP_000487652.1

199. Lysophospholipase L2 (2-acylglycerophosphoglycerol, n-C14:0), EC 3.1.1.5
   2-Acyl-sn-glycero-3-phosphoglycerol (n-C14:0) + H2O → Glycerophosphoglycerol + H+ + tetradecanoate (n-C14:0)  (cytosol)
   Genes: WP_000487652.1 or ECFRIK1990_RS25140

200. Lysophospholipase L2 (2-acylglycerophosphoglycerol, n-C14:1), EC 3.1.1.5
   2-Acyl-sn-glycero-3-phosphoglycerol (n-C14:1) + H2O → Glycerophosphoglycerol + H+ + tetradecenoate (n-C14:1)  (cytosol)
   Genes: ECFRIK1990_RS25140 or WP_000487652.1

201. Lysophospholipase L2 (2-acylglycerophosphoglycerol, n-C16:0), EC 3.1.1.5
   2-Acyl-sn-glycero-3-phosphoglycerol (n-C16:0) + H2O → Glycerophosphoglycerol + H+ + Hexadecanoate (n-C16:0)  (cytosol)
   Genes: ECFRIK1990_RS25140 or WP_000487652.1

202. Lysophospholipase L2 (2-acylglycerophosphoglycerol, n-C16:1), EC 3.1.1.5
   2-Acyl-sn-glycero-3-phosphoglycerol (n-C16:1) + H2O → Glycerophosphoglycerol + H+ + Hexadecenoate (n-C16:1)  (cytosol)
   Genes: WP_000487652.1 or ECFRIK1990_RS25140

203. Lysophospholipase L2 (2-acylglycerophosphoglycerol, n-C18:0), EC 3.1.1.5
   2-Acyl-sn-glycero-3-phosphoglycerol (n-C18:0) + H2O → Glycerophosphoglycerol + H+ + octadecanoate (n-C18:0)  (cytosol)
   Genes: WP_000487652.1 or ECFRIK1990_RS25140

204. Lysophospholipase L2 (2-acylglycerophosphoglycerol, n-C18:1), EC 3.1.1.5
   2-Acyl-sn-glycero-3-phosphoglycerol (n-C18:1) + H2O → Glycerophosphoglycerol + H+ + octadecenoate (n-C18:1)  (cytosol)
   Genes: ECFRIK1990_RS25140 or WP_000487652.1

205. Serine-phosphoethanolamine ethanolaminephosphohydrolase
   H2O + Serine phosphoethanolamine ⇌ O-phosphonatoethanaminium(1-) + H+ + L-serine  (cytosol)
   Genes: ECFRIK1990_RS20685

206. Phosphoethanolamine Cytidyltransferase, EC 2.7.7.14
   CTP + O-phosphonatoethanaminium(1-) + H+ → CDP-ethanolamine(1-) + Diphosphate  (cytosol)
   Genes: ECFRIK1990_RS03520

207. Alkyl Acylglycerol Phosphoethanolamine Transferase
   1-alkyl 2-acylglycerol + CDP-ethanolamine(1-) + H+ → 1-alkyl 2-acylglycerol 3-phosphoethanolamine + CMP + H2O  (cytosol)
   Genes: WP_000964134.1 or ECFRIK1990_RS00355

208. S-Adenosyl-L-Methionine:Ethanolamine-Phosphate N-Methyltransferase, EC 2.1.1.103
   S-Adenosyl-L-methionine + O-phosphonatoethanaminium(1-) ⇌ N-methylethanolaminium phosphate(1-) + S-Adenosyl-L-homocysteine + H+  (cytosol)
   Genes: WP_000139117.1

209. CTP:N-methylethanolamine-phosphate cytidylyltransferase
   N-methylethanolaminium phosphate(1-) + CTP + H+ ⇌ CDP-N-methylethanolamine + Diphosphate  (cytosol)
   Genes: ECFRIK1990_RS19020 or WP_000246158.1